KBase model GCF_000325665.1: Fatty Acid Degradation
Organism: Brachyspira pilosicoli P43/6/78
4 reactions and 3 genes.
The model file names no subsystems; reactions are grouped by the subsystem or pathway that their identifiers have in BiGG, VMH, KEGG or MetaCyc, so a group may be only a fragment of its pathway.

1. (S)-3-Hydroxybutanoyl-CoA:NAD+ oxidoreductase, EC 1.1.1.211, 1.1.1.35
   NAD + (S)-3-Hydroxybutyryl-CoA <=> NADH + H+ + Acetoacetyl-CoA  (cytosol)
   Genes: BPP43_RS10910
   KEGG R01975

2. Acetyl-CoA:acetyl-CoA C-acetyltransferase, EC 2.3.1.9
   2 Acetyl-CoA <=> CoA + Acetoacetyl-CoA  (cytosol)
   Genes: BPP43_RS11235 or (BPP43_RS11235 and BPP43_RS07060)
   KEGG R00238

3. Fatty acid oxidation (double bond on odd num. carbon), peroxisomal
   6 NADH + 7 Acetyl-CoA + 5 H2O2 + 7 H+ => 6 H2O + 6 NAD + 5 O2 + 6 CoA + Tetradecenoyl-CoA  (cytosol)

4. Fatty acid oxidation (double bond on odd num. carbon), peroxisomal
   8 NADH + 9 Acetyl-CoA + 7 H2O2 + 9 H+ => 8 H2O + 8 NAD + 7 O2 + 8 CoA + Octadecenoyl-CoA  (cytosol)